Reactions with no subsystem in an organism or community that the file does not name (part 48 of 49)
Subsystem of Mergem of draft translated to metanetx (mergem v1.1.0) (natJimenez/eukaryo_methods), a genome-scale metabolic model of an organism or community that the file does not name. It holds 3555 reactions and 4298 genes.

3427. Lecithin-Cholesterol Acyltransferase, Formation of 1-Oleoylglycerophosphocholine (Delta 9) (MNXR159098)
   Cholesterol + Phosphatidylcholine => 1-Oleoylglycerophosphocholine (Delta 9) + Cholesterol Ester  (extracellular)
   Genes: gp___ONE____ZERO____ZERO____SEVEN____FIVE____ONE____FOUR____FIVE____ONE__

3428. Lecithin-Cholesterol Acyltransferase, Formation of 1-Oleoylglycerophosphoethanolamine (Delta 9) (MNXR159099)
   Cholesterol + Phosphatidylethanolamine => 1-Oleoylglycerophosphoethanolamine (Delta 9) + Cholesterol Ester  (extracellular)
   Genes: gp___ONE____ZERO____ZERO____SEVEN____FIVE____ONE____FOUR____FIVE____ONE__

3429. Formation of Oleoyl Ethanolamide (MNXR160175)
   H2O + 1-Oleoylglycerophosphoethanolamine (Delta 9) => Oleoyl Ethanolamide + Phosphatidate  (extracellular)
   Genes: gp___ONE____ZERO____ZERO____SIX____EIGHT____NINE____FOUR____ZERO____FOUR__ or gp___ONE____ZERO____ZERO____SEVEN____FIVE____TWO____FIVE____EIGHT____TWO__

3430. Lecithin-Cholesterol Acyltransferase, Formation of 1-Palmitoleoylglycerophosphocholine (Delta 9) (MNXR159100)
   Cholesterol + Phosphatidylcholine => 1-Palmitoleoylglycerophosphocholine (Delta 9) + Cholesterol Ester  (extracellular)
   Genes: gp___ONE____ZERO____ZERO____SEVEN____FIVE____ONE____FOUR____FIVE____ONE__

3431. Lecithin-Cholesterol Acyltransferase, Formation of 1-Palmitoylglycerophosphocholine (MNXR159101)
   Cholesterol + Phosphatidylcholine => 1-Palmitoylglycerophosphocholine + Cholesterol Ester  (extracellular)
   Genes: gp___ONE____ZERO____ZERO____SEVEN____FIVE____ONE____FOUR____FIVE____ONE__

3432. Lecithin-Cholesterol Acyltransferase, Formation of 1-Stearoylglycerophosphocholine (MNXR159102)
   Cholesterol + Phosphatidylcholine => 1-Stearoylglycerophosphocholine + Cholesterol Ester  (extracellular)
   Genes: gp___ONE____ZERO____ZERO____SEVEN____FIVE____ONE____FOUR____FIVE____ONE__

3433. Lecithin-Cholesterol Acyltransferase, Formation of 1-Stearoylglycerophosphoethanolamine (MNXR159103)
   Cholesterol + Phosphatidylethanolamine => 1-Stearoylglycerophosphoethanolamine + Cholesterol Ester  (extracellular)
   Genes: gp___ONE____ZERO____ZERO____SEVEN____FIVE____ONE____FOUR____FIVE____ONE__

3434. Formation of Stearoyl Ethanolamide (MNXR162788)
   H2O + 1-Stearoylglycerophosphoethanolamine => Phosphatidate + Stearoyl Ethanolamide  (extracellular)
   Genes: gp___ONE____ZERO____ZERO____SIX____EIGHT____NINE____FOUR____ZERO____FOUR__ or gp___ONE____ZERO____ZERO____SEVEN____FIVE____TWO____FIVE____EIGHT____TWO__

3435. Lecithin-Cholesterol Acyltransferase, Formation of 1-Stearoylglycerophosphoinositol (MNXR159104)
   Cholesterol + 1-Phosphatidyl-1D-Myo-Inositol => 1-Stearoylglycerophosphoinositol + Cholesterol Ester  (extracellular)
   Genes: gp___ONE____ZERO____ZERO____SEVEN____FIVE____ONE____FOUR____FIVE____ONE__

3436. Lecithin-Cholesterol Acyltransferase, Formation of 2-Linoleoylglycerophosphocholine (MNXR159105)
   Cholesterol + Phosphatidylcholine => 2-Linoleoylglycerophosphocholine + Cholesterol Ester  (extracellular)
   Genes: gp___ONE____ZERO____ZERO____SEVEN____FIVE____ONE____FOUR____FIVE____ONE__

3437. Lecithin-Cholesterol Acyltransferase, Formation of 2-Linoleoylglycerophosphoethanolamine (MNXR159106)
   Cholesterol + Phosphatidylethanolamine => Cholesterol Ester + 2-Linoleoylglycerophosphoethanolamine  (extracellular)
   Genes: gp___ONE____ZERO____ZERO____SEVEN____FIVE____ONE____FOUR____FIVE____ONE__

3438. Lecithin-cholesterol acyltransferase (MNXR101020)
   Cholesterol + Phosphatidylcholine => Cholesterol Ester + 1-Acyl-Sn-Glycero-3-Phosphocholine  (extracellular)
   Genes: gp___ONE____ZERO____ZERO____SEVEN____FIVE____ONE____FOUR____FIVE____ONE__

3439. Lecithin-Cholesterol Acyltransferase, Formation of 2-Oleoylglycerophosphocholine (MNXR159110)
   Phosphatidylcholine + Cholesterol => 2-Oleoylglycerophosphocholine + Cholesterol Ester  (extracellular)
   Genes: gp___ONE____ZERO____ZERO____SEVEN____FIVE____ONE____FOUR____FIVE____ONE__

3440. Lecithin-Cholesterol Acyltransferase, Formation of 2-Palmitoylglycerophosphocholine (MNXR159111)
   Cholesterol + Phosphatidylcholine => 2-Palmitoylglycerophosphocholine + Cholesterol Ester  (extracellular)
   Genes: gp___ONE____ZERO____ZERO____SEVEN____FIVE____ONE____FOUR____FIVE____ONE__

3441. Lecithin-Cholesterol Acyltransferase, Formation of 2-Stearoylglycerophosphocholine (MNXR159112)
   Cholesterol + Phosphatidylcholine => 2-Stearoylglycerophosphocholine + Cholesterol Ester  (extracellular)
   Genes: gp___ONE____ZERO____ZERO____SEVEN____FIVE____ONE____FOUR____FIVE____ONE__

3442. Lecithin-Cholesterol Acyltransferase, Formation of Cholesterol-Ester (18:3) (MNXR159113)
   Cholesterol + Phosphatidylcholine => 1-Acyl-Sn-Glycero-3-Phosphocholine + 1-Gamma-Linolenoyl-Cholesterol, Cholesterol-Ester (18:3, Delta 6, 9, 12)  (extracellular)
   Genes: gp___ONE____ZERO____ZERO____SEVEN____FIVE____ONE____FOUR____FIVE____ONE__

3443. Lecithin-Cholesterol Acyltransferase, Formation of Cholesterol-Ester (18:1) (MNXR159114)
   Cholesterol + Phosphatidylcholine => 1-Acyl-Sn-Glycero-3-Phosphocholine + 1-Vaccenoyl-Cholesterol, Cholesterol-Ester (18:1, Delta 11)  (extracellular)
   Genes: gp___ONE____ZERO____ZERO____SEVEN____FIVE____ONE____FOUR____FIVE____ONE__

3444. Lecithin-Cholesterol Acyltransferase, Formation of Cholesterol-Ester (20:4) (MNXR159115)
   Cholesterol + Phosphatidylcholine => Cholesteryl Arachidonate, Cholesterol-Ester (20:4, Delta 5,8,11,14) + 1-Acyl-Sn-Glycero-3-Phosphocholine  (extracellular)
   Genes: gp___ONE____ZERO____ZERO____SEVEN____FIVE____ONE____FOUR____FIVE____ONE__

3445. Lecithin-Cholesterol Acyltransferase, Formation of 1-Pentadecanoylglycerophosphocholine (MNXR159116)
   Phosphatidylcholine + Cholesterol => 1-Pentadecanoylglycerophosphocholine, Sn1-Lpc (15:0) + Cholesterol Ester  (extracellular)
   Genes: gp___ONE____ZERO____ZERO____SEVEN____FIVE____ONE____FOUR____FIVE____ONE__

3446. Lecithin-Cholesterol Acyltransferase, Formation of 1-Arachidonoylglycerophosphocholine (MNXR159117)
   Cholesterol + Phosphatidylcholine => 1-Arachidonoyl-Glycero-3-Phosphocholine + Cholesterol Ester  (extracellular)
   Genes: gp___ONE____ZERO____ZERO____SEVEN____FIVE____ONE____FOUR____FIVE____ONE__

3447. Lecithin-Cholesterol Acyltransferase, Formation of 1-Octadeca-Trienoylglycerophosphocholine (MNXR159118)
   Cholesterol + Phosphatidylcholine => 1-Octadeca-Trienoylglycerophosphocholine, Sn1-Lpc (18:3, Delta 9, 12, 15) + Cholesterol Ester  (extracellular)
   Genes: gp___ONE____ZERO____ZERO____SEVEN____FIVE____ONE____FOUR____FIVE____ONE__

3448. Lecithin-Cholesterol Acyltransferase, Formation of 1-Octadeca-Trienoylglycerophosphocholine (Delta 6, 9, 12) (MNXR159119)
   Cholesterol + Phosphatidylcholine => 1-Octadeca-Trienoylglycerophosphocholine, Sn1-Lpc (18:3, Delta 6, 9, 12) + Cholesterol Ester  (extracellular)
   Genes: gp___ONE____ZERO____ZERO____SEVEN____FIVE____ONE____FOUR____FIVE____ONE__

3449. Lecithin-Cholesterol Acyltransferase, Formation of 1-NoNADecanoylglycerophosphocholine (MNXR159120)
   Cholesterol + Phosphatidylcholine => 1-Nonadecanoylglycerophosphocholine, Sn1-Lpc (19:0) + Cholesterol Ester  (extracellular)
   Genes: gp___ONE____ZERO____ZERO____SEVEN____FIVE____ONE____FOUR____FIVE____ONE__

3450. Lecithin-Cholesterol Acyltransferase, Formation of 1-Eicosenoylglycerophosphocholine (Delta 11) (MNXR159121)
   Cholesterol + Phosphatidylcholine => Cholesterol Ester + 1-Eicosenoylglycerophosphocholine (Delta 11) ,Sn1-Lpc (20:1)  (extracellular)
   Genes: gp___ONE____ZERO____ZERO____SEVEN____FIVE____ONE____FOUR____FIVE____ONE__

3451. Lecithin-Cholesterol Acyltransferase, Formation of 1-Eicosatetraenoylglycerophosphocholine (Delta 8, 11, 14, 17) (MNXR159122)
   Phosphatidylcholine + Cholesterol => 1-Eicosatetraenoylglycerophosphocholine (Delta 8, 11, 14, 17), Sn1-Lpc (20:4) + Cholesterol Ester  (extracellular)
   Genes: gp___ONE____ZERO____ZERO____SEVEN____FIVE____ONE____FOUR____FIVE____ONE__

3452. Lecithin-Cholesterol Acyltransferase, Formation of 1-Eicosapentenoylglycerophosphocholine (Delta 5, 8, 11, 14, 17) (MNXR159123)
   Cholesterol + Phosphatidylcholine => 1-Eicosapentenoylglycerophosphocholine (Delta 5, 8, 11, 14, 17), Sn1-Lpc (20:5) + Cholesterol Ester  (extracellular)
   Genes: gp___ONE____ZERO____ZERO____SEVEN____FIVE____ONE____FOUR____FIVE____ONE__

3453. Lecithin-Cholesterol Acyltransferase, Formation of 1-Docosatetraenoylglycerophosphocholine (Delta 7, 10, 13, 16) (MNXR159124)
   Cholesterol + Phosphatidylcholine => 1-Docosatetraenoylglycerophosphocholine (Delta 7, 10, 13, 16), Sn1-Lpc (22:4) + Cholesterol Ester  (extracellular)
   Genes: gp___ONE____ZERO____ZERO____SEVEN____FIVE____ONE____FOUR____FIVE____ONE__

3454. Lecithin-Cholesterol Acyltransferase, Formation of 1-Docosapentenoylglycerophosphocholine (Delta 7, 10, 13, 16, 19) (MNXR159125)
   Cholesterol + Phosphatidylcholine => 1-Docosapentenoylglycerophosphocholine (Delta 7, 10, 13, 16, 19), Sn1-Lpc (22:5)-W3 + Cholesterol Ester  (extracellular)
   Genes: gp___ONE____ZERO____ZERO____SEVEN____FIVE____ONE____FOUR____FIVE____ONE__

3455. Lecithin-Cholesterol Acyltransferase, Formation of 1-Docosapentenoylglycerophosphocholine (Delta 4, 7, 10, 13, 16) (MNXR159126)
   Cholesterol + Phosphatidylcholine => 1-Docosapentenoylglycerophosphocholine (Delta 4, 7, 10, 13, 16), Sn1-Lpc (22:5)-W6 + Cholesterol Ester  (extracellular)
   Genes: gp___ONE____ZERO____ZERO____SEVEN____FIVE____ONE____FOUR____FIVE____ONE__

3456. Lecithin-Cholesterol Acyltransferase, Formation of 1-Docosahexenoylglycerophosphocholine (Delta 4, 7, 10, 13, 16, 19) (MNXR159127)
   Cholesterol + Phosphatidylcholine => Cholesterol Ester + 1-Docosahexenoylglycerophosphocholine (Delta 4, 7, 10, 13, 16, 19), Sn1-Lpc (22:6)  (extracellular)
   Genes: gp___ONE____ZERO____ZERO____SEVEN____FIVE____ONE____FOUR____FIVE____ONE__

3457. Lecithin-Cholesterol Acyltransferase, Formation of 1-Arachidonoylglycerophosphoethanolamine (MNXR159128)
   Phosphatidylethanolamine + Cholesterol => 1-Arachidonoyl-Sn-Glycero-3-Phosphoethanolamine + Cholesterol Ester  (extracellular)
   Genes: gp___ONE____ZERO____ZERO____SEVEN____FIVE____ONE____FOUR____FIVE____ONE__

3458. Lecithin-Cholesterol Acyltransferase, Formation of 1-Eicosatrienoylglycerophosphoethanolamine (Delta 11, 14, 17) (MNXR159129)
   Cholesterol + Phosphatidylethanolamine => 1-Eicosatrienoylglycerophosphoethanolamine (Delta 11, 14, 17), Lpe (20:3) + Cholesterol Ester  (extracellular)
   Genes: gp___ONE____ZERO____ZERO____SEVEN____FIVE____ONE____FOUR____FIVE____ONE__

3459. Lecithin-Cholesterol Acyltransferase, Formation of 1-Docosahexenoylglyceroethanolamine (Delta 4, 7, 10, 13, 16, 19) (MNXR159130)
   Cholesterol + Phosphatidylethanolamine => 1-Docosahexenoylglyceroethanolamine (Delta 4, 7, 10, 13, 16, 19), Lpe (22:6) + Cholesterol Ester  (extracellular)
   Genes: gp___ONE____ZERO____ZERO____SEVEN____FIVE____ONE____FOUR____FIVE____ONE__

3460. Formation of Docosahexaenoyl Ethanolamide (MNXR155972)
   1-Docosahexenoylglyceroethanolamine (Delta 4, 7, 10, 13, 16, 19), Lpe (22:6) + H2O => Docosahexaenoyl Ethanolamide + Phosphatidate  (extracellular)
   Genes: gp___ONE____ZERO____ZERO____SIX____EIGHT____NINE____FOUR____ZERO____FOUR__ or gp___ONE____ZERO____ZERO____SEVEN____FIVE____TWO____FIVE____EIGHT____TWO__

3461. Lecithin-Cholesterol Acyltransferase, Formation of 1-Docosatetraenoyglycerophosphoethanolamine (22:4, Delta 7, 10, 13, 16) (MNXR159131)
   Cholesterol + Phosphatidylethanolamine => 1-Docosatetraenoyglycerophosphoethanolamine (22:4, Delta 7, 10, 13, 16) + Cholesterol Ester  (extracellular)
   Genes: gp___ONE____ZERO____ZERO____SEVEN____FIVE____ONE____FOUR____FIVE____ONE__

3462. Formation of Docosatetraenoyl Ethanolamide (22:4, Delta 7, 10, 13, 16) (MNXR155974)
   H2O + 1-Docosatetraenoyglycerophosphoethanolamine (22:4, Delta 7, 10, 13, 16) => Docosatetraenoyl Ethanolamide (22:4, Delta 7, 10, 13, 16) + Phosphatidate  (extracellular)
   Genes: gp___ONE____ZERO____ZERO____SIX____EIGHT____NINE____FOUR____ZERO____FOUR__ or gp___ONE____ZERO____ZERO____SEVEN____FIVE____TWO____FIVE____EIGHT____TWO__

3463. Lecithin-Cholesterol Acyltransferase, Formation of 1-Dihomo-Linolenoylglycerophosphoethanolamine (20:3, Delta 8, 11, 14) (MNXR159132)
   Cholesterol + Phosphatidylethanolamine => 1-Dihomo-Linolenoylglycerophosphoethanolamine (20:3, Delta 8, 11, 14) + Cholesterol Ester  (extracellular)
   Genes: gp___ONE____ZERO____ZERO____SEVEN____FIVE____ONE____FOUR____FIVE____ONE__

3464. Formation of Dihomo-Gamma-Linolenoyl Ethanolamide (MNXR155833)
   H2O + 1-Dihomo-Linolenoylglycerophosphoethanolamine (20:3, Delta 8, 11, 14) => Dihomo-Gamma-Linolenoyl Ethanolamide + Phosphatidate  (extracellular)
   Genes: gp___ONE____ZERO____ZERO____SIX____EIGHT____NINE____FOUR____ZERO____FOUR__ or gp___ONE____ZERO____ZERO____SEVEN____FIVE____TWO____FIVE____EIGHT____TWO__

3465. Lecithin-Cholesterol Acyltransferase, Formation of 1-Didecanoylglycerophosphoethanolamine (C12:0 Pe) (MNXR159133)
   Cholesterol + Phosphatidylethanolamine => Cholesterol Ester + 1-Didecanoylglycerophosphoethanolamine (C12:0 Pe)  (extracellular)
   Genes: gp___ONE____ZERO____ZERO____SEVEN____FIVE____ONE____FOUR____FIVE____ONE__

3466. Formation of C12:0-Ethanolamide (MNXR155830)
   H2O + 1-Didecanoylglycerophosphoethanolamine (C12:0 Pe) => C12:0-Ethanolamide, Didecanoyl Ethanolamide + Phosphatidate  (extracellular)
   Genes: gp___ONE____ZERO____ZERO____SIX____EIGHT____NINE____FOUR____ZERO____FOUR__ or gp___ONE____ZERO____ZERO____SEVEN____FIVE____TWO____FIVE____EIGHT____TWO__

3467. Formation of C14:0-Ethanolamide (MNXR162943)
   H2O + 1-Didecanoylglycerophosphoethanolamine (C12:0 Pe) => Phosphatidate + C14:0-Ethanolamide, Tetradecanoyl Ethanolamide  (extracellular)
   Genes: gp___ONE____ZERO____ZERO____SIX____EIGHT____NINE____FOUR____ZERO____FOUR__ or gp___ONE____ZERO____ZERO____SEVEN____FIVE____TWO____FIVE____EIGHT____TWO__

3468. Lecithin-Cholesterol Acyltransferase, Formation of 1-Myristoylglycerophosphoethanolamine (C14:0 Pe) (MNXR159134)
   Phosphatidylethanolamine + Cholesterol => 1-Myristoylglycerophosphoethanolamine (C14:0 Pe) + Cholesterol Ester  (extracellular)
   Genes: gp___ONE____ZERO____ZERO____SEVEN____FIVE____ONE____FOUR____FIVE____ONE__

3469. Lecithin-Cholesterol Acyltransferase, Formation of 1-Tridecanoylglycerophosphoethanolamine (C13:0 Pe) (MNXR159135)
   Cholesterol + Phosphatidylethanolamine => 1-Tridecanoylglycerophosphoethanolamine (C13:0 Pe) + Cholesterol Ester  (extracellular)
   Genes: gp___ONE____ZERO____ZERO____SEVEN____FIVE____ONE____FOUR____FIVE____ONE__

3470. Formation of C13:0-Ethanolamide (MNXR163033)
   1-Tridecanoylglycerophosphoethanolamine (C13:0 Pe) + H2O => Tridecanoyl Thanolamide (C13:0) + Phosphatidate  (extracellular)
   Genes: gp___ONE____ZERO____ZERO____SIX____EIGHT____NINE____FOUR____ZERO____FOUR__ or gp___ONE____ZERO____ZERO____SEVEN____FIVE____TWO____FIVE____EIGHT____TWO__

3471. Lecithin-Cholesterol Acyltransferase, Formation of 1-Pentadecanoylglycerophosphoethanolamine (C15:0 Pe) (MNXR159136)
   Cholesterol + Phosphatidylethanolamine => 1-Pentadecanoylglycerophosphoethanolamine (C15:0 Pe) + Cholesterol Ester  (extracellular)
   Genes: gp___ONE____ZERO____ZERO____SEVEN____FIVE____ONE____FOUR____FIVE____ONE__

3472. Formation of Heptadecanoyl Thanolamide (C17:0) (MNXR158131)
   H2O + 1-Pentadecanoylglycerophosphoethanolamine (C15:0 Pe) => Heptadecanoyl Thanolamide (C17:0) + Phosphatidate  (extracellular)
   Genes: gp___ONE____ZERO____ZERO____SIX____EIGHT____NINE____FOUR____ZERO____FOUR__ or gp___ONE____ZERO____ZERO____SEVEN____FIVE____TWO____FIVE____EIGHT____TWO__

3473. Formation of Pentadecanoyl Thanolamide (C15:0) (MNXR160512)
   H2O + 1-Pentadecanoylglycerophosphoethanolamine (C15:0 Pe) => Phosphatidate + Pentadecanoyl Thanolamide (C15:0)  (extracellular)
   Genes: gp___ONE____ZERO____ZERO____SIX____EIGHT____NINE____FOUR____ZERO____FOUR__ or gp___ONE____ZERO____ZERO____SEVEN____FIVE____TWO____FIVE____EIGHT____TWO__

3474. Lecithin-Cholesterol Acyltransferase, Formation of 1-Heptadecanoylglycerophosphoethanolamine (C17:0 Pe) (MNXR159137)
   Cholesterol + Phosphatidylethanolamine => 1-Heptadecanoylglycerophosphoethanolamine (C17:0 Pe) + Cholesterol Ester  (extracellular)
   Genes: gp___ONE____ZERO____ZERO____SEVEN____FIVE____ONE____FOUR____FIVE____ONE__

3475. Lecithin-Cholesterol Acyltransferase, Formation of 1-Dihomo-Linolenoylglycerophosphocholine (20:3, Delta 8, 11, 14) (MNXR159138)
   Cholesterol + Phosphatidylcholine => 1-Dihomo-Linolenoylglycerophosphocholine (20:3, Delta 8, 11, 14), Lysopc A C20:3 + Cholesterol Ester  (extracellular)
   Genes: gp___ONE____ZERO____ZERO____SEVEN____FIVE____ONE____FOUR____FIVE____ONE__

3476. Lecithin-Cholesterol Acyltransferase, Formation of 1-Arachidonoylglycerophosphoinositol (MNXR159139)
   Cholesterol + 1-Phosphatidyl-1D-Myo-Inositol => 1-Arachidonoylglycerophosphoinositol + Cholesterol Ester  (extracellular)
   Genes: gp___ONE____ZERO____ZERO____SEVEN____FIVE____ONE____FOUR____FIVE____ONE__

3477. Lecithin-Cholesterol Acyltransferase, Formation of 1-1-Lignocericylglycerophosphocholine (24:0) (MNXR159140)
   Cholesterol + Phosphatidylcholine => 1-Lignocericylglycerophosphocholine (24:0), Lysopc A C24 + Cholesterol Ester  (extracellular)
   Genes: gp___ONE____ZERO____ZERO____SEVEN____FIVE____ONE____FOUR____FIVE____ONE__

3478. Lecithin-Cholesterol Acyltransferase, Formation of Lysopc A C26:1 (Delta 5) (MNXR159141)
   Cholesterol + Phosphatidylcholine => Lysopc A C26:1 (Delta 5) + Cholesterol Ester  (extracellular)
   Genes: gp___ONE____ZERO____ZERO____SEVEN____FIVE____ONE____FOUR____FIVE____ONE__

3479. Lecithin-Cholesterol Acyltransferase, Formation of Lysopc A C28:1 (Delta 5) (MNXR159142)
   Cholesterol + Phosphatidylcholine => Lysopc A C28:1 (Delta 5) + Cholesterol Ester  (extracellular)
   Genes: gp___ONE____ZERO____ZERO____SEVEN____FIVE____ONE____FOUR____FIVE____ONE__

3480. Lecithin-Cholesterol Acyltransferase, Formation of Lysopc A C28:0 (MNXR159143)
   Phosphatidylcholine + Cholesterol => Lysopc A C28:0 + Cholesterol Ester  (extracellular)
   Genes: gp___ONE____ZERO____ZERO____SEVEN____FIVE____ONE____FOUR____FIVE____ONE__

3481. Lecithin-Cholesterol Acyltransferase, Formation of 1-Palmitoylglycerophosphoethanolamine (MNXR159144)
   Cholesterol + Phosphatidylethanolamine => 1-Palmitoylglycerophosphoethanolamine + Cholesterol Ester  (extracellular)
   Genes: gp___ONE____ZERO____ZERO____SEVEN____FIVE____ONE____FOUR____FIVE____ONE__

3482. Lecithin-Cholesterol Acyltransferase, Formation of 1-Palmitoylglycerophosphoinositol (MNXR159145)
   Cholesterol + 1-Phosphatidyl-1D-Myo-Inositol => 1-Palmitoylglycerophosphoinositol + Cholesterol Ester  (extracellular)
   Genes: gp___ONE____ZERO____ZERO____SEVEN____FIVE____ONE____FOUR____FIVE____ONE__

3483. Lecithin-Cholesterol Acyltransferase, Formation of 1-Hexadecenoylglycerophosphoethanolamine (C16:1 Pe, Delta 9) (MNXR159146)
   Cholesterol + Phosphatidylethanolamine => 1-Hexadecenoylglycerophosphoethanolamine (C16:1 Pe, Delta 9) + Cholesterol Ester  (extracellular)
   Genes: gp___ONE____ZERO____ZERO____SEVEN____FIVE____ONE____FOUR____FIVE____ONE__

3484. Formation of C16:1-Ethanolamide (MNXR158154)
   H2O + 1-Hexadecenoylglycerophosphoethanolamine (C16:1 Pe, Delta 9) => Hexadecenoyl Ethanolamide, C16:1-Ethanolamide (Delta 9) + Phosphatidate  (extracellular)
   Genes: gp___ONE____ZERO____ZERO____SIX____EIGHT____NINE____FOUR____ZERO____FOUR__ or gp___ONE____ZERO____ZERO____SEVEN____FIVE____TWO____FIVE____EIGHT____TWO__

3485. Lecithin-Cholesterol Acyltransferase, Formation of 1-Docosahexaenoylglycerophosphocholine (MNXR159147)
   Cholesterol + Phosphatidylcholine => 1-Docosahexaenoylglycerophosphocholine + Cholesterol Ester  (extracellular)
   Genes: gp___ONE____ZERO____ZERO____SEVEN____FIVE____ONE____FOUR____FIVE____ONE__

3486. Lecithin-Cholesterol Acyltransferase, Formation of 1-Eicosadienoylglycerophosphocholine (Delta 11, 14) (MNXR159148)
   Cholesterol + Phosphatidylcholine => 1-Eicosadienoylglycerophosphocholine (Delta 11,14) + Cholesterol Ester  (extracellular)
   Genes: gp___ONE____ZERO____ZERO____SEVEN____FIVE____ONE____FOUR____FIVE____ONE__

3487. Fatty acyl-CoA desaturase (n-C18:2CoA -> n-C18:3CoA) (MNXR136040)
   Alpha-Linolenoyl Coenzyme A + H+ + NADH + Oxygen => 2 H2O + NAD+ + Stearidonoyl Coenzyme A  (cytosol)
   Genes: gp___ONE____ZERO____ZERO____SEVEN____FIVE____ZERO____FIVE____NINE____THREE__ or gp___ONE____ZERO____ZERO____SEVEN____FIVE____SEVEN____FOUR____SIX____FOUR__ or gp___ONE____ZERO____ZERO____SEVEN____SEVEN____TWO____NINE____EIGHT____FOUR__ or gp___ONE____ZERO____ZERO____SEVEN____SEVEN____THREE____ZERO____NINE____FIVE__

3488. Deoxyguanosine kinase (MNXR153330~)
   ATP + Deoxyguanosine => ADP + Dgmp + H+  (cytosol)
   Genes: gp___ONE____ZERO____ZERO____SEVEN____SIX____NINE____TWO____TWO____TWO__

3489. 5'-nucleotidase (dGMP) (MNXR102038)
   Dgmp + H2O => Deoxyguanosine + Orthophosphate  (cytosol)
   Genes: gp___ONE____ZERO____ZERO____SEVEN____SIX____FIVE____ONE____NINE____THREE__ or gp___ONE____ZERO____ZERO____SEVEN____FIVE____SEVEN____ZERO____SEVEN____FIVE__ or gp___ONE____ZERO____ZERO____SEVEN____FIVE____FIVE____NINE____SIX____SIX__ or gp___ONE____ZERO____ZERO____SEVEN____SEVEN____TWO____ZERO____SEVEN____ZERO__ or gp___ONE____ZERO____ZERO____SEVEN____SIX____EIGHT____NINE____TWO____EIGHT__ or gp___ONE____ZERO____ZERO____SEVEN____FIVE____NINE____THREE____SEVEN____FOUR__

3490. Activation of docosanoic acid for transport (MNXR166897)
   CoA + ATP + Docosanoic Acid => AMP + Docosanoyl Coenzyme A + Diphosphate  (cytosol)
   Genes: gp___ONE____ZERO____ZERO____SEVEN____FIVE____FOUR____SEVEN____SIX____SEVEN__ or gp___ONE____ZERO____ZERO____SEVEN____SEVEN____THREE____ONE____TWO____SIX__

3491. Palmitoyl Coenzyme A Hydrolase (MNXR103463)
   Docosanoyl Coenzyme A + H2O <=> CoA + Docosanoic Acid + H+  (cytosol)
   Genes: gp___ONE____ZERO____SEVEN____NINE____SEVEN____SEVEN____SEVEN____FOUR____THREE__ or gp___ONE____ZERO____ZERO____SEVEN____FIVE____SIX____TWO____FIVE____TWO__

3492. DTMP kinase in mitochondria (MNXR97804~~)
   ATP + Deoxythymidine-5'-Phosphate => ADP + Deoxythymidine-5'-Diphosphate  (mitochondrion)
   Genes: gp___ONE____ZERO____ZERO____SEVEN____FIVE____FIVE____TWO____FIVE____TWO__

3493. ATP:dTDP phosphotransferase, mitochondria (MNXR101937~~)
   ATP + Deoxythymidine-5'-Diphosphate => ADP + Deoxythymidine-5'-Triphosphate  (mitochondrion)
   Genes: gp___ONE____ZERO____ZERO____SEVEN____FIVE____SEVEN____FIVE____NINE____THREE__

3494. Nucleoside-Diphosphate Kinase (MNXR103447)
   Deoxyadenosine Triphosphate + Deoxythymidine-5'-Diphosphate <=> Deoxyadenosine Diphosphate + Deoxythymidine-5'-Triphosphate  (mitochondrion)
   Genes: gp___ONE____ZERO____ZERO____SEVEN____FIVE____SEVEN____FIVE____NINE____THREE__

3495. Nucleoside-diphosphate kinase, mitochondria (MNXR101940~~)
   ATP + Deoxyadenosine Diphosphate => ADP + Deoxyadenosine Triphosphate  (mitochondrion)
   Genes: gp___ONE____ZERO____ZERO____SEVEN____FIVE____SEVEN____FIVE____NINE____THREE__ or gp___ONE____ZERO____ZERO____SEVEN____SIX____THREE____THREE____ZERO____SEVEN__

3496. Deoxyuridine kinase (ATP:Deoxyuridine), mitochondrial (MNXR97817~~)
   ATP + Deoxyuridine => ADP + Deoxyuridine-5'-Monophosphate + H+  (mitochondrion)
   Genes: gp___ONE____ZERO____ZERO____SEVEN____SIX____SIX____SEVEN____EIGHT____FIVE__

3497. 5'-nucleotidase (dUMP),mitochondrial (MNXR102028~)
   H2O + Deoxyuridine-5'-Monophosphate => Deoxyuridine + Orthophosphate  (mitochondrion)
   Genes: gp___ONE____ZERO____ZERO____SEVEN____SIX____SEVEN____ZERO____NINE____ONE__

3498. Thymidine Kinase (MNXR103518)
   Deoxyguanosine-5'-Triphosphate + Deoxyuridine <=> Deoxyguanosine-5'-Diphosphate + Deoxyuridine-5'-Monophosphate + H+  (mitochondrion)
   Genes: gp___ONE____ZERO____ZERO____SEVEN____SIX____SIX____SEVEN____EIGHT____FIVE__

3499. Nucleoside-diphosphate kinase (ATP:dGDP), mitochondrial (MNXR96118~~)
   ATP + Deoxyguanosine-5'-Diphosphate => ADP + Deoxyguanosine-5'-Triphosphate  (mitochondrion)
   Genes: gp___ONE____ZERO____ZERO____SEVEN____FIVE____SEVEN____FIVE____NINE____THREE__ or gp___ONE____ZERO____ZERO____SEVEN____SIX____THREE____THREE____ZERO____SEVEN__

3500. Uridylate kinase (dUMP), mitochondrial (MNXR97804~~~)
   ATP + Deoxyuridine-5'-Monophosphate <=> ADP + Deoxyuridine-5'-Diphosphate  (mitochondrion)
   Genes: gp___ONE____ZERO____ZERO____SEVEN____FIVE____FIVE____TWO____FIVE____TWO__

3501. ATP:dUDP phosphotransferase, mitochondria (MNXR101938~~)
   ATP + Deoxyuridine-5'-Diphosphate <=> ADP + Deoxyuridine-5'-Triphosphate  (mitochondrion)
   Genes: gp___ONE____ZERO____ZERO____SEVEN____FIVE____SEVEN____FIVE____NINE____THREE__ or gp___ONE____ZERO____ZERO____SEVEN____SIX____THREE____THREE____ZERO____SEVEN__

3502. DUTP diphosphatase (MNXR97822~)
   Deoxyuridine-5'-Triphosphate + H2O => Deoxyuridine-5'-Monophosphate + H+ + Diphosphate  (mitochondrion)
   Genes: gp___ONE____ZERO____ZERO____SEVEN____SIX____ONE____FIVE____SEVEN____EIGHT__ or gp___ONE____ZERO____ZERO____SEVEN____SIX____EIGHT____ONE____TWO____TWO__

3503. Electron transfer flavoprotein (MNXR97965)
   Electron Transfer Flavoprotein Oxidized + FADH2 => Electron Transfer Flavoprotein Reduced + FAD  (mitochondrion)
   Genes: gp___ONE____ZERO____ZERO____SEVEN____FIVE____THREE____ZERO____SEVEN____EIGHT__ or gp___ONE____ZERO____ZERO____SEVEN____FIVE____EIGHT____ONE____FOUR____FOUR__

3504. Electron transfer flavoprotein-ubiquinone oxidoreductase (MNXR97966)
   Ubiquinone-10 + Electron Transfer Flavoprotein Reduced => Electron Transfer Flavoprotein Oxidized + Ubiquinol-10  (mitochondrion)
   Genes: gp___ONE____ZERO____ZERO____SEVEN____SIX____THREE____ONE____NINE____ZERO__

3505. Linoleoyl-CoA hydrolase (18:2(9Z,12Z)) (MNXR153474)
   H2O + Linoleic Coenzyme A => Linoleate + H+ + CoA  (cytosol)
   Genes: gp___ONE____ZERO____ZERO____SEVEN____FIVE____FIVE____ONE____FIVE____FOUR__ or (gp___ONE____ZERO____ZERO____SEVEN____SEVEN____THREE____FOUR____THREE____THREE__ and gp___ONE____ZERO____ZERO____SEVEN____SEVEN____TWO____EIGHT____FIVE____NINE__) or gp___ONE____ZERO____ZERO____SEVEN____FIVE____SIX____TWO____FIVE____TWO__ or gp___ONE____ZERO____ZERO____SEVEN____SEVEN____THREE____FOUR____THREE____THREE__ or gp___ONE____ZERO____SEVEN____NINE____SEVEN____SEVEN____SEVEN____FOUR____THREE__

3506. Linoleic acid:CoA ligase (AMP-forming) (MNXR99175)
   ATP + CoA + Linoleate => AMP + Linoleic Coenzyme A + Diphosphate  (cytosol)
   Genes: gp___ONE____ZERO____ZERO____SEVEN____FIVE____ONE____FOUR____NINE____TWO__ or gp___ONE____ZERO____ZERO____SEVEN____SIX____ZERO____FOUR____NINE____SIX__ or gp___ONE____ZERO____ZERO____SEVEN____SEVEN____THREE____ONE____TWO____SIX__ or gp___ONE____ZERO____ZERO____SEVEN____FIVE____TWO____FIVE____EIGHT____THREE__

3507. Gamma-Linolenoyl-CoA hydrolase (18:3(6Z,9Z,12Z)) (MNXR99137)
   H2O + Gamma-Linolenoyl Coenzyme A => Gamma-Linolenate + CoA + H+  (cytosol)
   Genes: gp___ONE____ZERO____ZERO____SEVEN____FIVE____FIVE____ONE____FIVE____FOUR__ or (gp___ONE____ZERO____ZERO____SEVEN____SEVEN____THREE____FOUR____THREE____THREE__ and gp___ONE____ZERO____ZERO____SEVEN____SEVEN____TWO____EIGHT____FIVE____NINE__) or gp___ONE____ZERO____ZERO____SEVEN____FIVE____SIX____TWO____FIVE____TWO__ or gp___ONE____ZERO____ZERO____SEVEN____SEVEN____THREE____FOUR____THREE____THREE__ or gp___ONE____ZERO____SEVEN____NINE____SEVEN____SEVEN____SEVEN____FOUR____THREE__

3508. Gamma-Linolenic acid:CoA ligase (AMP-forming) (MNXR99177)
   ATP + CoA + Gamma-Linolenate => AMP + Gamma-Linolenoyl Coenzyme A + Diphosphate  (cytosol)
   Genes: gp___ONE____ZERO____ZERO____SEVEN____FIVE____ONE____FOUR____NINE____TWO__ or gp___ONE____ZERO____ZERO____SEVEN____SIX____ZERO____FOUR____NINE____SIX__ or gp___ONE____ZERO____ZERO____SEVEN____FIVE____TWO____FIVE____EIGHT____THREE__ or gp___ONE____ZERO____ZERO____SEVEN____SEVEN____THREE____ONE____TWO____SIX__ or gp___ONE____ZERO____ZERO____SEVEN____SIX____TWO____EIGHT____NINE____FOUR__ or gp___ONE____ZERO____ZERO____SEVEN____SEVEN____THREE____TWO____SIX____FOUR__

3509. Alpha-Linolenoyl-CoA hydrolase (18:3(9Z,12Z,15Z)) (MNXR99138)
   H2O + Alpha-Linolenoyl Coenzyme A => Alpha-Linolenate + CoA + H+  (cytosol)
   Genes: gp___ONE____ZERO____ZERO____SEVEN____FIVE____FIVE____ONE____FIVE____FOUR__ or (gp___ONE____ZERO____ZERO____SEVEN____SEVEN____THREE____FOUR____THREE____THREE__ and gp___ONE____ZERO____ZERO____SEVEN____SEVEN____TWO____EIGHT____FIVE____NINE__) or gp___ONE____ZERO____ZERO____SEVEN____FIVE____SIX____TWO____FIVE____TWO__ or gp___ONE____ZERO____ZERO____SEVEN____SEVEN____THREE____FOUR____THREE____THREE__ or gp___ONE____ZERO____SEVEN____NINE____SEVEN____SEVEN____SEVEN____FOUR____THREE__

3510. Alpha-Linolenic acid:CoA ligase (AMP-forming) (MNXR191022)
   ATP + CoA + Alpha-Linolenate => AMP + Alpha-Linolenoyl Coenzyme A + Diphosphate  (cytosol)
   Genes: gp___ONE____ZERO____ZERO____SEVEN____FIVE____ONE____FOUR____NINE____TWO__

3511. Fatty-Acid- Coenzyme A Ligase (MNXR191031)
   CoA + ATP + Lignocerate => AMP + Diphosphate + Tetracosanoyl Coenzyme A  (cytosol)
   Genes: gp___ONE____ZERO____ZERO____SEVEN____FIVE____ONE____FOUR____NINE____TWO__

3512. Palmitoyl Coenzyme A Hydrolase (MNXR103464)
   H2O + Tetracosanoyl Coenzyme A <=> H+ + CoA + Lignocerate  (cytosol)
   Genes: gp___ONE____ZERO____SEVEN____NINE____SEVEN____SEVEN____SEVEN____FOUR____THREE__ or gp___ONE____ZERO____ZERO____SEVEN____FIVE____SIX____TWO____FIVE____TWO__

3513. Phyt fatty acid activation (MNXR191028~)
   ATP + CoA + Phytanate => AMP + Phytanoyl Coenzyme A + Diphosphate  (compartment x)
   Genes: gp___ONE____ZERO____ZERO____SEVEN____FIVE____FOUR____ONE____NINE____ZERO__

3514. Peroxisomal acyl-CoA thioesterase (MNXR103328)
   H2O + Phytanoyl Coenzyme A => Phytanate + CoA + H+  (compartment x)
   Genes: gp___ONE____ZERO____ZERO____SEVEN____SEVEN____THREE____FOUR____THREE____THREE__ or gp___ONE____ZERO____ZERO____SEVEN____SEVEN____TWO____EIGHT____FIVE____NINE__

3515. Fe3+ Reduction (Ascorbate) (MNXR138349)
   L-Ascorbate + 2 Iron (Fe3+) => Dehydroascorbide + 2 Iron (Fe2+) + H+  (extracellular)
   Genes: gp___ONE____ZERO____ZERO____SEVEN____SIX____SEVEN____EIGHT____ZERO____SEVEN__

3516. Fe(II):oxygen oxidoreductase Porphyrin and chlorophyll metabolism EC:1.16.3.1 (MNXR99561~~)
   4 Iron (Fe2+) + 4 H+ + Oxygen => 4 Iron (Fe3+) + 2 H2O  (extracellular)
   Genes: gp___ONE____ZERO____ZERO____SEVEN____FIVE____THREE____EIGHT____FOUR____NINE__ or (gp___ONE____ZERO____ZERO____SEVEN____FIVE____THREE____EIGHT____FOUR____NINE__ and gp___ONE____ZERO____ZERO____SIX____EIGHT____NINE____ONE____ZERO____TWO__ and gp___ONE____ZERO____ZERO____SEVEN____SIX____FOUR____ONE____FIVE____SEVEN__ and gp___ONE____ZERO____ZERO____SEVEN____FIVE____THREE____EIGHT____FOUR____SIX__) or gp___ONE____ZERO____ZERO____SEVEN____SEVEN____THREE____FIVE____TWO____THREE__

3517. Hypothetical enyme (MNXR100763)
   H2O + Pyridoxamine 5-Phosphate => Orthophosphate + Pyridoxamine  (cytosol)
   Genes: gp___ONE____ZERO____ZERO____SEVEN____FIVE____FIVE____FIVE____NINE____NINE__

3518. Pyridoxamine kinase (MNXR103357)
   ATP + Pyridoxamine => Pyridoxamine 5-Phosphate + ADP + H+  (cytosol)
   Genes: gp___ONE____ZERO____ZERO____SEVEN____SIX____EIGHT____THREE____NINE____SIX__

3519. Pyridoxamine 5'-phosphate oxidase (MNXR103355~)
   H2O + Oxygen + Pyridoxamine 5-Phosphate => Hydrogen Peroxide + Ammonium + Pyridoxal 5-Phosphate  (cytosol)
   Genes: gp___ONE____ZERO____ZERO____SEVEN____FIVE____THREE____THREE____ZERO____EIGHT__

3520. Pyridoxal 5-phosphate phosphatase (MNXR103368~)
   H2O + Pyridoxal 5-Phosphate => Orthophosphate + Pyridoxal  (cytosol)
   Genes: gp___ONE____ZERO____ZERO____SEVEN____FIVE____FIVE____FIVE____NINE____NINE__

3521. Pyridoxal dehydrogenase (MNXR103360)
   H2O + Oxygen + Pyridoxal => 4-Pyridoxate + Hydrogen Peroxide  (cytosol)
   Genes: gp___ONE____ZERO____SEVEN____NINE____SEVEN____SIX____NINE____NINE____FOUR__

3522. Pyridoxal kinase (MNXR103361)
   ATP + Pyridoxal => H+ + Pyridoxal 5-Phosphate + ADP  (cytosol)
   Genes: gp___ONE____ZERO____ZERO____SEVEN____SIX____EIGHT____THREE____NINE____SIX__

3523. Pyridoxamine:oxygen oxidoreductase (deaminating) (MNXR103365)
   H2O + Oxygen + Pyridoxamine => Hydrogen Peroxide + Ammonium + Pyridoxal  (cytosol)
   Genes: gp___ONE____ZERO____ZERO____SEVEN____FIVE____THREE____THREE____ZERO____EIGHT__

3524. Lecithin-Cholesterol Acyltransferase, Formation of 1-Eicosatrienoylglycerophosphocholine (Delta 11, 14, 17) (MNXR159149)
   Cholesterol + Phosphatidylcholine => 1-Eicosatrienoylglycerophosphocholine (Delta 11, 14, 17) + Cholesterol Ester  (extracellular)
   Genes: gp___ONE____ZERO____ZERO____SEVEN____FIVE____ONE____FOUR____FIVE____ONE__

3525. Lecithin-Cholesterol Acyltransferase, Formation of 1-Heptadecanoylglycerophosphocholine (MNXR159150)
   Cholesterol + Phosphatidylcholine => 1-Heptadecanoylglycerophosphocholine + Cholesterol Ester  (extracellular)
   Genes: gp___ONE____ZERO____ZERO____SEVEN____FIVE____ONE____FOUR____FIVE____ONE__

3526. Lecithin-Cholesterol Acyltransferase, Formation of 1-Linoleoylglycerophosphocholine (Delta 9, 12) (MNXR159151)
   Cholesterol + Phosphatidylcholine => 1-Linoleoylglycerophosphocholine (Delta 9,12) + Cholesterol Ester  (extracellular)
   Genes: gp___ONE____ZERO____ZERO____SEVEN____FIVE____ONE____FOUR____FIVE____ONE__

3527. Lecithin-Cholesterol Acyltransferase, Formation of 1-Linoleoylglycerophosphoethanolamine (Delta 9, 12) (MNXR159152)
   Cholesterol + Phosphatidylethanolamine => 1-Linoleoylglycerophosphoethanolamine (Delta 9,12) + Cholesterol Ester  (extracellular)
   Genes: gp___ONE____ZERO____ZERO____SEVEN____FIVE____ONE____FOUR____FIVE____ONE__

3528. Formation of Linoleoyl Ethanolamide (MNXR160506)
   1-Linoleoylglycerophosphoethanolamine (Delta 9,12) + H2O => Linoleoyl Ethanolamide + Phosphatidate  (extracellular)
   Genes: gp___ONE____ZERO____ZERO____SIX____EIGHT____NINE____FOUR____ZERO____FOUR__ or gp___ONE____ZERO____ZERO____SEVEN____FIVE____TWO____FIVE____EIGHT____TWO__

3529. 5'-nucleotidase (dTMP), mitochondrial (MNXR102035~~)
   Deoxythymidine-5'-Phosphate + H2O => Orthophosphate + Thymidine  (mitochondrion)
   Genes: gp___ONE____ZERO____ZERO____SEVEN____SIX____SEVEN____ZERO____NINE____ONE__

3530. Thymidine kinase (ATP:thymidine) (MNXR104885~~)
   ATP + Thymidine => ADP + Deoxythymidine-5'-Phosphate + H+  (mitochondrion)
   Genes: gp___ONE____ZERO____ZERO____SEVEN____SIX____SIX____SEVEN____EIGHT____FIVE__

3531. 1 pyrroline 5 carboxylate dehydrogenase  mitochondrial (MNXR102301)
   1-Pyrroline-5-Carboxylate + 2 H2O + NAD+ => L-Glutamate + NADH + H+  (mitochondrion)
   Genes: gp___ONE____ZERO____ZERO____SEVEN____SIX____FOUR____NINE____NINE____FOUR__

3532. Pyrroline-5-carboxylate reductase, mitochondria (MNXR102302~)
   1-Pyrroline-5-Carboxylate + NADPH + 2 H+ => NADP+ + L-Proline  (mitochondrion)
   Genes: gp___ONE____ZERO____ZERO____SEVEN____SIX____SEVEN____NINE____ONE____NINE__

3533. Proline dehydrogenase (m) (MNXR103187~)
   FAD + L-Proline => 1-Pyrroline-5-Carboxylate + FADH2 + H+  (mitochondrion)
   Genes: gp___ONE____ZERO____ZERO____SEVEN____FIVE____ZERO____EIGHT____FIVE____SIX__

3534. Pyrroline-5-carboxylate reductase (m) (MNXR102303)
   2 H+ + 1-Pyrroline-5-Carboxylate + NADH => NAD+ + L-Proline  (mitochondrion)
   Genes: gp___ONE____ZERO____ZERO____SEVEN____SIX____SEVEN____NINE____ONE____NINE__

3535. Pyridoxine 5'-phosphate oxidase (MNXR102438)
   Oxygen + Pyridoxine 5-Phosphate => Hydrogen Peroxide + Pyridoxal 5-Phosphate  (cytosol)
   Genes: gp___ONE____ZERO____ZERO____SEVEN____FIVE____THREE____THREE____ZERO____EIGHT__

3536. Pyridoxine 5-phosphate phosphatase (MNXR102440)
   H2O + Pyridoxine 5-Phosphate => Orthophosphate + Pyridoxine  (cytosol)
   Genes: gp___ONE____ZERO____ZERO____SEVEN____FIVE____FIVE____FIVE____NINE____NINE__

3537. Pyridoxine kinase (MNXR103362~)
   ATP + Pyridoxine => H+ + ADP + Pyridoxine 5-Phosphate  (cytosol)
   Genes: gp___ONE____ZERO____ZERO____SEVEN____SIX____EIGHT____THREE____NINE____SIX__

3538. Pyridoxine oxidase (MNXR103363)
   Oxygen + Pyridoxine => Hydrogen Peroxide + Pyridoxal  (cytosol)
   Genes: gp___ONE____ZERO____ZERO____SEVEN____FIVE____THREE____THREE____ZERO____EIGHT__

3539. 5 diphosphoinositol 1 2 3 4 6 pentakisphosphate diphosphohydrolase (MNXR103044)
   H2O + 5-Diphosphoinositol Pentakisphosphate => Myo-Inositol Hexakisphosphate + H+ + Orthophosphate  (cytosol)
   Genes: gp___ONE____ZERO____ZERO____SEVEN____SEVEN____TWO____EIGHT____EIGHT____THREE__ or gp___ONE____ZERO____ZERO____SEVEN____SIX____ZERO____TWO____EIGHT____ZERO__

3540. 5 diphosphoinositol 1 2 3 4 6 pentakisphosphate synthase (MNXR188413~)
   Myo-Inositol Hexakisphosphate + ATP => 5-Diphosphoinositol Pentakisphosphate + ADP  (cytosol)
   Genes: gp___ONE____ZERO____ZERO____SEVEN____FIVE____NINE____EIGHT____ONE____SIX__ or gp___ONE____ZERO____ZERO____SEVEN____SIX____NINE____FOUR____ZERO____EIGHT__ or gp___ONE____ZERO____ZERO____SEVEN____SEVEN____TWO____EIGHT____EIGHT____THREE__ or gp___ONE____ZERO____ZERO____SEVEN____SIX____SEVEN____FOUR____FOUR____ONE__ or gp___ONE____ZERO____ZERO____SEVEN____SIX____ZERO____TWO____EIGHT____ZERO__

3541. 1-Phosphatidylinositol-4-Phosphate 5-Kinase (MNXR102845)
   ATP + 1-Phosphatidyl-1D-Myo-Inositol => H+ + ADP + 1-Phosphatidyl-1D-Myo-Inositol 5-Phosphate  (endoplasmic reticulum)
   Genes: gp___ONE____ZERO____ZERO____SEVEN____FIVE____FIVE____TWO____FIVE____FOUR__ or gp___ONE____ZERO____ZERO____SEVEN____SIX____FIVE____TWO____TWO____THREE__ or gp___ONE____ZERO____ZERO____SEVEN____SIX____FOUR____ZERO____EIGHT____SIX__

3542. Phosphatidylinositol-3,4,5-Trisphosphate 3-Phosphatase (MNXR103512)
   H2O + 1-Phosphatidyl-1D-Myo-Inositol 5-Phosphate <=> 1-Phosphatidyl-1D-Myo-Inositol + Orthophosphate  (endoplasmic reticulum)
   Genes: gp___ONE____ZERO____ZERO____SEVEN____FIVE____THREE____ONE____TWO____THREE__